# Biosynthesis of secondary metabolites - Stutzerimonas balearica (part 1 of 3)
KEGG pathway pbm01110
Organism: Stutzerimonas balearica (Prokaryotes > Bacteria > other Gammaproteobacteria > Stutzerimonas)
The steps and any description are KEGG's general ones. This genome's genes are matched to them by orthology.
Class: Pathway map

Valine/isoleucine biosynthesis, pyruvate => valine / 2-oxobutanoate => isoleucine (module M00019, complete in this genome):
1) Pyruvate <=> (S)-2-Acetolactate. (S)-2-Acetolactate + CO2 <=> 2 Pyruvate (R00226, EC 2.2.1.6). Catalysed by acetolactate synthase I/II/III large subunit: CL52_04755; acetolactate synthase I/III small subunit: ilvH (CL52_04760).
2) (S)-2-Acetolactate <=> 3-Hydroxy-3-methyl-2-oxobutanoic acid (R05071, EC 1.1.1.86). Catalysed by ketol-acid reductoisomerase: CL52_04765.
3) 3-Hydroxy-3-methyl-2-oxobutanoic acid <=> (R)-2,3-Dihydroxy-3-methylbutanoate. (R)-2,3-Dihydroxy-3-methylbutanoate + NADP+ <=> 3-Hydroxy-3-methyl-2-oxobutanoic acid + NADPH + H+ (R04440, EC 1.1.1.86). Catalysed by ketol-acid reductoisomerase: CL52_04765.
* Alternative to steps 2-3: (S)-2-Acetolactate => (R)-2,3-Dihydroxy-3-methylbutanoate. (R)-2,3-Dihydroxy-3-methylbutanoate + NADP+ <=> (S)-2-Acetolactate + NADPH + H+ (R04439, EC 1.1.1.86). Catalysed by ketol-acid reductoisomerase: CL52_04765.
4) (R)-2,3-Dihydroxy-3-methylbutanoate <=> 3-Methyl-2-oxobutanoic acid. (R)-2,3-Dihydroxy-3-methylbutanoate <=> 3-Methyl-2-oxobutanoic acid + H2O (R04441, EC 4.2.1.9). Catalysed by dihydroxy-acid dehydratase: CL52_19265.
5) 3-Methyl-2-oxobutanoic acid <=> L-Valine. L-Valine + 2-Oxoglutarate <=> 3-Methyl-2-oxobutanoic acid + L-Glutamate (R01214, EC 2.6.1.42). Catalysed by branched-chain amino acid aminotransferase: CL52_18500.
6) New starting compound: 2-Oxobutanoate <=> (S)-2-Aceto-2-hydroxybutanoate. Pyruvate + 2-Oxobutanoate <=> (S)-2-Aceto-2-hydroxybutanoate + CO2 (R08648, EC 2.2.1.6). Catalysed by acetolactate synthase I/II/III large subunit: CL52_04755; acetolactate synthase I/III small subunit: ilvH.
7) (S)-2-Aceto-2-hydroxybutanoate <=> (R)-3-Hydroxy-3-methyl-2-oxopentanoate (R05069, EC 1.1.1.86). Catalysed by ketol-acid reductoisomerase: CL52_04765.
8) (R)-3-Hydroxy-3-methyl-2-oxopentanoate <=> (R)-2,3-Dihydroxy-3-methylpentanoate. (R)-2,3-Dihydroxy-3-methylpentanoate + NADP+ <=> (R)-3-Hydroxy-3-methyl-2-oxopentanoate + NADPH + H+ (R05068, EC 1.1.1.86). Catalysed by ketol-acid reductoisomerase: CL52_04765.
9) (R)-2,3-Dihydroxy-3-methylpentanoate <=> (S)-3-Methyl-2-oxopentanoic acid. (R)-2,3-Dihydroxy-3-methylpentanoate <=> (S)-3-Methyl-2-oxopentanoic acid + H2O (R05070, EC 4.2.1.9). Catalysed by dihydroxy-acid dehydratase: CL52_19265.
10) (S)-3-Methyl-2-oxopentanoic acid <=> L-Isoleucine. L-Isoleucine + 2-Oxoglutarate <=> (S)-3-Methyl-2-oxopentanoic acid + L-Glutamate (R02199, EC 2.6.1.42). Catalysed by branched-chain amino acid aminotransferase: CL52_18500.

Heme biosynthesis, plants and bacteria, glutamate => heme (module M00121, complete in this genome):
1) L-Glutamate <=> L-Glutamyl-tRNA(Glu). tRNA(Glu) + L-Glutamate + ATP <=> L-Glutamyl-tRNA(Glu) + Diphosphate + AMP (R05578, EC 6.1.1.17). Catalysed by glutamyl-tRNA synthetase: CL52_13480.
2) L-Glutamyl-tRNA(Glu) <=> (S)-4-Amino-5-oxopentanoate. L-Glutamyl-tRNA(Glu) + NADPH + H+ <=> (S)-4-Amino-5-oxopentanoate + tRNA(Glu) + NADP+ (R04109, EC 1.2.1.70). Catalysed by glutamyl-tRNA reductase: CL52_05140.
3) (S)-4-Amino-5-oxopentanoate <=> 5-Aminolevulinate. 5-Aminolevulinate <=> (S)-4-Amino-5-oxopentanoate (R02272, EC 5.4.3.8). Catalysed by glutamate-1-semialdehyde 2,1-aminomutase: CL52_17235, CL52_18090.
4) 5-Aminolevulinate <=> Porphobilinogen. 2 5-Aminolevulinate <=> Porphobilinogen + 2 H2O (R00036, EC 4.2.1.24). Catalysed by porphobilinogen synthase: CL52_02525.
5) Porphobilinogen <=> Hydroxymethylbilane. 4 Porphobilinogen + H2O <=> Hydroxymethylbilane + 4 Ammonia (R00084, EC 2.5.1.61). Catalysed by hydroxymethylbilane synthase: CL52_02445.
6) Hydroxymethylbilane <=> Uroporphyrinogen III. Hydroxymethylbilane <=> Uroporphyrinogen III + H2O (R03165, EC 4.2.1.75). Catalysed by uroporphyrinogen-III synthase: CL52_02450.
7) Uroporphyrinogen III <=> Coproporphyrinogen III. Uroporphyrinogen III <=> Coproporphyrinogen III + 4 CO2 (R03197, EC 4.1.1.37). Catalysed by uroporphyrinogen decarboxylase: hemE (CL52_02660).
8) Coproporphyrinogen III <=> Protoporphyrinogen IX. Coproporphyrinogen III + Oxygen <=> Protoporphyrinogen IX + 2 CO2 + 2 H2O (R03220, EC 1.3.3.3). Catalysed by coproporphyrinogen III oxidase: CL52_00135. Alternatively: Coproporphyrinogen III + 2 S-Adenosyl-L-methionine <=> Protoporphyrinogen IX + 2 CO2 + 2 L-Methionine + 2 5'-Deoxyadenosine (R06895, EC 1.3.98.3). Catalysed by oxygen-independent coproporphyrinogen III oxidase: CL52_08070, CL52_09020, CL52_09995.
9) Protoporphyrinogen IX => Protoporphyrin. Protoporphyrinogen IX + 3 Acceptor <=> Protoporphyrin + 3 Reduced acceptor (R12605, EC 1.3.99.-). Catalysed by protoporphyrinogen IX oxidase: CL52_08190, CL52_17855.
10) Protoporphyrin <=> Heme. Protoporphyrin + Fe2+ <=> Heme + 2 H+ (R00310, EC 4.98.1.1). Catalysed by protoporphyrin/coproporphyrin ferrochelatase: CL52_09910.

Riboflavin biosynthesis, plants and bacteria, GTP => riboflavin/FMN/FAD (module M00125, complete in this genome):
1) GTP <=> 2,5-Diamino-6-(5-phospho-D-ribosylamino)pyrimidin-4(3H)-one. GTP + 4 H2O <=> Formate + 2,5-Diamino-6-(5-phospho-D-ribosylamino)pyrimidin-4(3H)-one + 2 Orthophosphate (R00425, EC 3.5.4.25). Catalysed by GTP cyclohydrolase II: CL52_17395; 3,4-dihydroxy 2-butanone 4-phosphate synthase / GTP cyclohydrolase II: CL52_17425.
2) 2,5-Diamino-6-(5-phospho-D-ribosylamino)pyrimidin-4(3H)-one <=> 5-Amino-6-(5'-phosphoribosylamino)uracil. 2,5-Diamino-6-(5-phospho-D-ribosylamino)pyrimidin-4(3H)-one + H2O <=> 5-Amino-6-(5'-phosphoribosylamino)uracil + Ammonia (R03459, EC 3.5.4.26). Catalysed by diaminohydroxyphosphoribosylaminopyrimidine deaminase / 5-amino-6-(5-phosphoribosylamino)uracil reductase: CL52_17435.
3) 5-Amino-6-(5'-phosphoribosylamino)uracil <=> 5-Amino-6-(5'-phospho-D-ribitylamino)uracil. 5-Amino-6-(5'-phospho-D-ribitylamino)uracil + NADP+ <=> 5-Amino-6-(5'-phosphoribosylamino)uracil + NADPH + H+ (R03458, EC 1.1.1.193). Catalysed by diaminohydroxyphosphoribosylaminopyrimidine deaminase / 5-amino-6-(5-phosphoribosylamino)uracil reductase: CL52_17435.
4) 5-Amino-6-(5'-phospho-D-ribitylamino)uracil <=> 5-Amino-6-(1-D-ribitylamino)uracil. 5-Amino-6-(5'-phospho-D-ribitylamino)uracil + H2O <=> 5-Amino-6-(1-D-ribitylamino)uracil + Orthophosphate (R07280, EC 3.1.3.104). Catalysed by FMN hydrolase / 5-amino-6-(5-phospho-D-ribitylamino)uracil phosphatase: CL52_02345.
5) New starting compound: D-Ribulose 5-phosphate <=> L-3,4-Dihydroxybutan-2-one 4-phosphate. D-Ribulose 5-phosphate <=> L-3,4-Dihydroxybutan-2-one 4-phosphate + Formate (R07281, EC 4.1.99.12). Catalysed by 3,4-dihydroxy 2-butanone 4-phosphate synthase / GTP cyclohydrolase II: CL52_17425.
6) 5-Amino-6-(1-D-ribitylamino)uracil + L-3,4-Dihydroxybutan-2-one 4-phosphate <=> 6,7-Dimethyl-8-(D-ribityl)lumazine. 5-Amino-6-(1-D-ribitylamino)uracil + L-3,4-Dihydroxybutan-2-one 4-phosphate <=> 6,7-Dimethyl-8-(D-ribityl)lumazine + 2 H2O + Orthophosphate (R04457, EC 2.5.1.78). Catalysed by 6,7-dimethyl-8-ribityllumazine synthase: ribH (CL52_17420).
7) 6,7-Dimethyl-8-(D-ribityl)lumazine <=> Riboflavin. 2 6,7-Dimethyl-8-(D-ribityl)lumazine <=> Riboflavin + 5-Amino-6-(1-D-ribitylamino)uracil (R00066, EC 2.5.1.9). Catalysed by riboflavin synthase: CL52_17430.
8) Riboflavin <=> FMN. ATP + Riboflavin <=> ADP + FMN (R00549, EC 2.7.1.26). Catalysed by riboflavin kinase / FMN adenylyltransferase: CL52_04095.
9) FMN <=> FAD. ATP + FMN <=> Diphosphate + FAD (R00161, EC 2.7.7.2). Catalysed by riboflavin kinase / FMN adenylyltransferase: CL52_04095.

Histidine biosynthesis, PRPP => histidine (module M00026, complete in this genome):
1) 5-Phospho-alpha-D-ribose 1-diphosphate <=> 1-(5-Phospho-D-ribosyl)-ATP. 1-(5-Phospho-D-ribosyl)-ATP + Diphosphate <=> ATP + 5-Phospho-alpha-D-ribose 1-diphosphate (R01071, EC 2.4.2.17). Catalysed by ATP phosphoribosyltransferase: hisG (CL52_16135); ATP phosphoribosyltransferase regulatory subunit: hisZ (CL52_03415).
2) 1-(5-Phospho-D-ribosyl)-ATP <=> Phosphoribosyl-AMP. 1-(5-Phospho-D-ribosyl)-ATP + H2O <=> Phosphoribosyl-AMP + Diphosphate (R04035, EC 3.6.1.31). Catalysed by phosphoribosyl-ATP pyrophosphohydrolase: CL52_01590.
3) Phosphoribosyl-AMP <=> 5-(5-Phospho-D-ribosylaminoformimino)-1-(5-phosphoribosyl)-imidazole-4-carboxamide. Phosphoribosyl-AMP + H2O <=> 5-(5-Phospho-D-ribosylaminoformimino)-1-(5-phosphoribosyl)-imidazole-4-carboxamide (R04037, EC 3.5.4.19). Catalysed by phosphoribosyl-AMP cyclohydrolase: hisI (CL52_01595).
4) 5-(5-Phospho-D-ribosylaminoformimino)-1-(5-phosphoribosyl)-imidazole-4-carboxamide <=> N-(5'-Phospho-D-1'-ribulosylformimino)-5-amino-1-(5''-phospho-D-ribosyl)-4-imidazolecarboxamide (R04640, EC 5.3.1.16). Catalysed by phosphoribosylformimino-5-aminoimidazole carboxamide ribotide isomerase: CL52_01135.
5) N-(5'-Phospho-D-1'-ribulosylformimino)-5-amino-1-(5''-phospho-D-ribosyl)-4-imidazolecarboxamide <=> D-erythro-1-(Imidazol-4-yl)glycerol 3-phosphate. N-(5'-Phospho-D-1'-ribulosylformimino)-5-amino-1-(5''-phospho-D-ribosyl)-4-imidazolecarboxamide + L-Glutamine <=> D-erythro-1-(Imidazol-4-yl)glycerol 3-phosphate + 1-(5'-Phosphoribosyl)-5-amino-4-imidazolecarboxamide + L-Glutamate (R04558, EC 4.3.2.10). Catalysed by imidazole glycerol-phosphate synthase subunit HisF: CL52_01140; imidazole glycerol-phosphate synthase subunit HisH: hisH (CL52_01125).
6) D-erythro-1-(Imidazol-4-yl)glycerol 3-phosphate <=> 3-(Imidazol-4-yl)-2-oxopropyl phosphate. D-erythro-1-(Imidazol-4-yl)glycerol 3-phosphate <=> 3-(Imidazol-4-yl)-2-oxopropyl phosphate + H2O (R03457, EC 4.2.1.19). Catalysed by imidazoleglycerol-phosphate dehydratase: CL52_01120.
7) 3-(Imidazol-4-yl)-2-oxopropyl phosphate <=> L-Histidinol phosphate. L-Histidinol phosphate + 2-Oxoglutarate <=> 3-(Imidazol-4-yl)-2-oxopropyl phosphate + L-Glutamate (R03243, EC 2.6.1.9). Catalysed by histidinol-phosphate aminotransferase: CL52_07880, CL52_16125.
8) L-Histidinol phosphate <=> L-Histidinol. Reaction R03013. No gene is listed for this step.
9) L-Histidinol <=> L-Histidinal. L-Histidinol + NAD+ <=> L-Histidinal + NADH + H+ (R03012, EC 1.1.1.23). Catalysed by histidinol dehydrogenase: CL52_16130.
10) L-Histidinal <=> L-Histidine. L-Histidinal + H2O + NAD+ <=> L-Histidine + NADH + H+ (R01163, EC 1.1.1.23). Catalysed by histidinol dehydrogenase: CL52_16130.

Ubiquinone biosynthesis, prokaryotes, chorismate (+ polyprenyl-PP) => ubiquinol (module M00117, complete in this genome):
1) Chorismate <=> 4-Hydroxybenzoate. 4-Hydroxybenzoate + Pyruvate <=> Chorismate (R01302, EC 4.1.3.40). Catalysed by chorismate lyase: CL52_01975.
2) 4-Hydroxybenzoate + all-trans-Polyprenyl diphosphate <=> 4-Hydroxy-3-polyprenylbenzoate. all-trans-Polyprenyl diphosphate + 4-Hydroxybenzoate <=> 4-Hydroxy-3-polyprenylbenzoate + Diphosphate (R05000, EC 2.5.1.39). Catalysed by 4-hydroxybenzoate polyprenyltransferase: ubiA (CL52_01970).
3) 4-Hydroxy-3-polyprenylbenzoate <=> 2-Polyprenylphenol. 2-Polyprenylphenol + CO2 <=> 4-Hydroxy-3-polyprenylbenzoate (R04985, EC 4.1.1.98). Catalysed by 4-hydroxy-3-polyprenylbenzoate decarboxylase: CL52_02555; flavin prenyltransferase: CL52_03350.
4) 2-Polyprenylphenol <=> 2-Polyprenyl-6-hydroxyphenol. 2-Polyprenylphenol + NADPH + H+ + Oxygen <=> 2-Polyprenyl-6-hydroxyphenol + NADP+ + H2O (R08768, EC 1.14.13.240). Catalysed by 2-polyprenylphenol 6-hydroxylase: CL52_01245.
5) 2-Polyprenyl-6-hydroxyphenol <=> 2-Polyprenyl-6-methoxyphenol. 2-Polyprenyl-6-hydroxyphenol + S-Adenosyl-L-methionine <=> 2-Polyprenyl-6-methoxyphenol + S-Adenosyl-L-homocysteine (R08769, EC 2.1.1.222). Catalysed by 2-polyprenyl-6-hydroxyphenyl methylase / 3-demethylubiquinone-9 3-methyltransferase: CL52_07825.
6) 2-Polyprenyl-6-methoxyphenol <=> 2-Methoxy-6-all-trans-polyprenyl-1,4-benzoquinol. 2-Polyprenyl-6-methoxyphenol + Oxygen <=> 2-Methoxy-6-all-trans-polyprenyl-1,4-benzoquinol + H2O (R12658, EC 1.14.13.-). Catalysed by 2-octaprenyl-6-methoxyphenol hydroxylase: CL52_01240.
7) 2-Methoxy-6-all-trans-polyprenyl-1,4-benzoquinol <=> 5-Methoxy-2-methyl-3-(all-trans-polyprenyl)benzene-1,4-diol. S-Adenosyl-L-methionine + 2-Methoxy-6-all-trans-polyprenyl-1,4-benzoquinol <=> S-Adenosyl-L-homocysteine + 5-Methoxy-2-methyl-3-(all-trans-polyprenyl)benzene-1,4-diol (R09737, EC 2.1.1.201). Catalysed by demethylmenaquinone methyltransferase / 2-methoxy-6-polyprenyl-1,4-benzoquinol methylase: ubiE (CL52_01610).
8) 5-Methoxy-2-methyl-3-(all-trans-polyprenyl)benzene-1,4-diol <=> 3-Demethylubiquinol. 5-Methoxy-2-methyl-3-(all-trans-polyprenyl)benzene-1,4-diol + Reduced acceptor + Oxygen <=> 3-Demethylubiquinol + Acceptor + H2O (R12067, EC 1.14.99.60). Catalysed by 3-demethoxyubiquinol 3-hydroxylase: CL52_17880.
9) 3-Demethylubiquinol <=> Ubiquinol. S-Adenosyl-L-methionine + 3-Demethylubiquinol <=> S-Adenosyl-L-homocysteine + Ubiquinol (R12657, EC 2.1.1.64). Catalysed by 2-polyprenyl-6-hydroxyphenyl methylase / 3-demethylubiquinone-9 3-methyltransferase: CL52_07825.

C5 isoprenoid biosynthesis, non-mevalonate pathway (module M00096, complete in this genome):
1) D-Glyceraldehyde 3-phosphate + Pyruvate <=> 1-Deoxy-D-xylulose 5-phosphate. Pyruvate + D-Glyceraldehyde 3-phosphate <=> 1-Deoxy-D-xylulose 5-phosphate + CO2 (R05636, EC 2.2.1.7). Catalysed by 1-deoxy-D-xylulose-5-phosphate synthase: CL52_03230.
2) 1-Deoxy-D-xylulose 5-phosphate <=> 2-C-Methyl-D-erythritol 4-phosphate. 2-C-Methyl-D-erythritol 4-phosphate + NADP+ <=> 1-Deoxy-D-xylulose 5-phosphate + NADPH + H+ (R05688, EC 1.1.1.267). Catalysed by 1-deoxy-D-xylulose-5-phosphate reductoisomerase: CL52_12975.
3) 2-C-Methyl-D-erythritol 4-phosphate <=> 4-(Cytidine 5'-diphospho)-2-C-methyl-D-erythritol. 2-C-Methyl-D-erythritol 4-phosphate + CTP <=> 4-(Cytidine 5'-diphospho)-2-C-methyl-D-erythritol + Diphosphate (R05633, EC 2.7.7.60). Catalysed by 2-C-methyl-D-erythritol 4-phosphate cytidylyltransferase: ispD (CL52_12890).
4) 4-(Cytidine 5'-diphospho)-2-C-methyl-D-erythritol <=> 2-Phospho-4-(cytidine 5'-diphospho)-2-C-methyl-D-erythritol. 4-(Cytidine 5'-diphospho)-2-C-methyl-D-erythritol + ATP <=> 2-Phospho-4-(cytidine 5'-diphospho)-2-C-methyl-D-erythritol + ADP (R05634, EC 2.7.1.148). Catalysed by 4-diphosphocytidyl-2-C-methyl-D-erythritol kinase: CL52_05125.
5) 2-Phospho-4-(cytidine 5'-diphospho)-2-C-methyl-D-erythritol <=> 2-C-Methyl-D-erythritol 2,4-cyclodiphosphate. 2-Phospho-4-(cytidine 5'-diphospho)-2-C-methyl-D-erythritol <=> 2-C-Methyl-D-erythritol 2,4-cyclodiphosphate + CMP (R05637, EC 4.6.1.12). Catalysed by 2-C-methyl-D-erythritol 2,4-cyclodiphosphate synthase: ispF (CL52_12850).
6) 2-C-Methyl-D-erythritol 2,4-cyclodiphosphate <=> 1-Hydroxy-2-methyl-2-butenyl 4-diphosphate. 2-C-Methyl-D-erythritol 2,4-cyclodiphosphate + 2 Reduced ferredoxin <=> 1-Hydroxy-2-methyl-2-butenyl 4-diphosphate + H2O + 2 Oxidized ferredoxin (R08689, EC 1.17.7.1). Catalysed by (E)-4-hydroxy-3-methylbut-2-enyl-diphosphate synthase: CL52_06065. Alternatively: 1-Hydroxy-2-methyl-2-butenyl 4-diphosphate + H2O + Oxidized flavodoxin <=> 2-C-Methyl-D-erythritol 2,4-cyclodiphosphate + Reduced flavodoxin (R10859, EC 1.17.7.3). Catalysed by (E)-4-hydroxy-3-methylbut-2-enyl-diphosphate synthase: CL52_06065.
7) 1-Hydroxy-2-methyl-2-butenyl 4-diphosphate <=> Isopentenyl diphosphate. 1-Hydroxy-2-methyl-2-butenyl 4-diphosphate + 2 Reduced ferredoxin + 2 H+ <=> Isopentenyl diphosphate + 2 Oxidized ferredoxin + H2O (R05884, EC 1.17.7.4). Catalysed by 4-hydroxy-3-methylbut-2-en-1-yl diphosphate reductase: ispH (CL52_04115).
8) Isopentenyl diphosphate <=> Dimethylallyl diphosphate (R01123, EC 5.3.3.2). Catalysed by isopentenyl-diphosphate Delta-isomerase: CL52_18600.

Siroheme biosynthesis, glutamyl-tRNA => siroheme (module M00846, complete in this genome):
1) L-Glutamyl-tRNA(Glu) <=> (S)-4-Amino-5-oxopentanoate. Reaction R04109 (CL52_05140), as in step 2 of module M00121.
2) (S)-4-Amino-5-oxopentanoate <=> 5-Aminolevulinate. Reaction R02272 (CL52_17235, CL52_18090), as in step 3 of module M00121.
3) 5-Aminolevulinate <=> Porphobilinogen. Reaction R00036 (CL52_02525), as in step 4 of module M00121.
4) Porphobilinogen <=> Hydroxymethylbilane. Reaction R00084 (CL52_02445), as in step 5 of module M00121.
5) Hydroxymethylbilane <=> Uroporphyrinogen III. Reaction R03165 (CL52_02450), as in step 6 of module M00121.
6) Uroporphyrinogen III <=> Precorrin 2. 2 S-Adenosyl-L-methionine + Uroporphyrinogen III <=> 2 S-Adenosyl-L-homocysteine + Precorrin 2 (R03194, EC 2.1.1.107). Catalysed by uroporphyrin-III C-methyltransferase / precorrin-2 dehydrogenase / sirohydrochlorin ferrochelatase: CL52_10200; uroporphyrin-III C-methyltransferase: CL52_11385, CL52_16910; uroporphyrin-III C-methyltransferase: CL52_02455.
7) Precorrin 2 <=> Sirohydrochlorin. Precorrin 2 + NAD+ <=> Sirohydrochlorin + NADH + H+ (R03947, EC 1.3.1.76). Catalysed by uroporphyrin-III C-methyltransferase / precorrin-2 dehydrogenase / sirohydrochlorin ferrochelatase: CL52_10200.
8) Sirohydrochlorin <=> Siroheme. Siroheme + 2 H+ <=> Fe2+ + Sirohydrochlorin (R02864, EC 4.99.1.4). Catalysed by uroporphyrin-III C-methyltransferase / precorrin-2 dehydrogenase / sirohydrochlorin ferrochelatase: CL52_10200.

Ubiquinone biosynthesis, O2-independent, prokaryotes, chorismate (+ polyprenyl-PP) => ubiquinol (module M00989, complete in this genome):
1) Chorismate <=> 4-Hydroxybenzoate. Reaction R01302 (CL52_01975), as in step 1 of module M00117.
2) 4-Hydroxybenzoate + all-trans-Polyprenyl diphosphate <=> 4-Hydroxy-3-polyprenylbenzoate. Reaction R05000 (ubiA), as in step 2 of module M00117.
3) 4-Hydroxy-3-polyprenylbenzoate <=> 2-Polyprenylphenol. Reaction R04985 (CL52_02555, CL52_03350), as in step 3 of module M00117.
4) 2-Polyprenylphenol <=> 2-Polyprenyl-6-hydroxyphenol. 2-Polyprenylphenol + Prephenate + Acceptor <=> 2-Polyprenyl-6-hydroxyphenol + Phenylpyruvate + CO2 + Reduced acceptor (R13439, EC 1.97.1.15). Catalysed by 2-(all-trans-polyprenyl)phenol 6-hydroxylase (prephenate) UbiU: CL52_04300; 2-(all-trans-polyprenyl)phenol 6-hydroxylase (prephenate) UbiV: CL52_04305.
5) 2-Polyprenyl-6-hydroxyphenol <=> 2-Polyprenyl-6-methoxyphenol. Reaction R08769 (CL52_07825), as in step 5 of module M00117.
6) 2-Polyprenyl-6-methoxyphenol <=> 2-Methoxy-6-all-trans-polyprenyl-1,4-benzoquinol. 2-Polyprenyl-6-methoxyphenol + Prephenate + Acceptor <=> 2-Methoxy-6-all-trans-polyprenyl-1,4-benzoquinol + Phenylpyruvate + CO2 + Reduced acceptor (R13440, EC 1.97.1.15). Catalysed by 2-(all-trans-polyprenyl)phenol 6-hydroxylase (prephenate) UbiU: CL52_04300; 2-(all-trans-polyprenyl)phenol 6-hydroxylase (prephenate) UbiV: CL52_04305.
7) 2-Methoxy-6-all-trans-polyprenyl-1,4-benzoquinol <=> 5-Methoxy-2-methyl-3-(all-trans-polyprenyl)benzene-1,4-diol. Reaction R09737 (ubiE), as in step 7 of module M00117.
8) 5-Methoxy-2-methyl-3-(all-trans-polyprenyl)benzene-1,4-diol <=> 3-Demethylubiquinol. 5-Methoxy-2-methyl-3-(all-trans-polyprenyl)benzene-1,4-diol + Prephenate + Acceptor <=> 3-Demethylubiquinol + Phenylpyruvate + CO2 + Reduced acceptor (R13441, EC 1.97.1.15). Catalysed by 2-(all-trans-polyprenyl)phenol 6-hydroxylase (prephenate) UbiU: CL52_04300; 2-(all-trans-polyprenyl)phenol 6-hydroxylase (prephenate) UbiV: CL52_04305.
9) 3-Demethylubiquinol <=> Ubiquinol. Reaction R12657 (CL52_07825), as in step 9 of module M00117.

Shikimate pathway, phosphoenolpyruvate + erythrose-4P => chorismate (module M00022, complete in this genome):
1) Phosphoenolpyruvate + D-Erythrose 4-phosphate <=> 2-Dehydro-3-deoxy-D-arabino-heptonate 7-phosphate. Phosphoenolpyruvate + D-Erythrose 4-phosphate + H2O <=> 2-Dehydro-3-deoxy-D-arabino-heptonate 7-phosphate + Orthophosphate (R01826, EC 2.5.1.54). Catalysed by 3-deoxy-7-phosphoheptulonate synthase: CL52_06610, CL52_08525, CL52_12135.
2) 2-Dehydro-3-deoxy-D-arabino-heptonate 7-phosphate <=> 3-Dehydroquinate. 2-Dehydro-3-deoxy-D-arabino-heptonate 7-phosphate <=> 3-Dehydroquinate + Orthophosphate (R03083, EC 4.2.3.4). Catalysed by 3-dehydroquinate synthase: CL52_02640.
3) 3-Dehydroquinate <=> 3-Dehydroshikimate. 3-Dehydroquinate <=> 3-Dehydroshikimate + H2O (R03084, EC 4.2.1.10). Catalysed by 3-dehydroquinate dehydratase II: CL52_04695.
4) 3-Dehydroshikimate <=> Shikimate. Shikimate + NADP+ <=> 3-Dehydroshikimate + NADPH + H+ (R02413, EC 1.1.1.25). Catalysed by shikimate dehydrogenase: aroE (CL52_00155).
5) Shikimate <=> Shikimate 3-phosphate. ATP + Shikimate <=> ADP + Shikimate 3-phosphate (R02412, EC 2.7.1.71). Catalysed by shikimate kinase: CL52_02635.
6) Shikimate 3-phosphate <=> 5-O-(1-Carboxyvinyl)-3-phosphoshikimate. Phosphoenolpyruvate + Shikimate 3-phosphate <=> Orthophosphate + 5-O-(1-Carboxyvinyl)-3-phosphoshikimate (R03460, EC 2.5.1.19). Catalysed by cyclohexadieny/prephenate dehydrogenase / 3-phosphoshikimate 1-carboxyvinyltransferase: CL52_07885.
7) 5-O-(1-Carboxyvinyl)-3-phosphoshikimate <=> Chorismate. 5-O-(1-Carboxyvinyl)-3-phosphoshikimate <=> Chorismate + Orthophosphate (R01714, EC 4.2.3.5). Catalysed by chorismate synthase: CL52_07950.

Tryptophan biosynthesis, chorismate => tryptophan (module M00023, complete in this genome):
1) Chorismate <=> Anthranilate. Chorismate + Ammonia <=> Anthranilate + Pyruvate + H2O (R00985, EC 4.1.3.27). Catalysed by anthranilate synthase component I: CL52_02880; anthranilate synthase component II: CL52_02885. Alternatively: Chorismate + L-Glutamine <=> Anthranilate + Pyruvate + L-Glutamate (R00986, EC 4.1.3.27). Catalysed by anthranilate synthase component I: CL52_02880; anthranilate synthase component II: CL52_02885.
2) Anthranilate <=> N-(5-Phospho-D-ribosyl)anthranilate. N-(5-Phospho-D-ribosyl)anthranilate + Diphosphate <=> Anthranilate + 5-Phospho-alpha-D-ribose 1-diphosphate (R01073, EC 2.4.2.18). Catalysed by anthranilate phosphoribosyltransferase: trpD (CL52_02890).
3) N-(5-Phospho-D-ribosyl)anthranilate <=> 1-(2-Carboxyphenylamino)-1-deoxy-D-ribulose 5-phosphate (R03509, EC 5.3.1.24). Catalysed by phosphoribosylanthranilate isomerase: CL52_11680.
4) 1-(2-Carboxyphenylamino)-1-deoxy-D-ribulose 5-phosphate <=> Indoleglycerol phosphate. 1-(2-Carboxyphenylamino)-1-deoxy-D-ribulose 5-phosphate <=> Indoleglycerol phosphate + CO2 + H2O (R03508, EC 4.1.1.48). Catalysed by indole-3-glycerol phosphate synthase: trpC (CL52_02895).
5) Indoleglycerol phosphate <=> L-Tryptophan. L-Serine + Indoleglycerol phosphate <=> L-Tryptophan + D-Glyceraldehyde 3-phosphate + H2O (R02722, EC 4.2.1.20). Catalysed by tryptophan synthase alpha chain: trpA (CL52_00245); tryptophan synthase beta chain: CL52_00250, CL52_11950.

Threonine biosynthesis, aspartate => homoserine => threonine (module M00018, complete in this genome):
1) L-Aspartate <=> 4-Phospho-L-aspartate. ATP + L-Aspartate <=> ADP + 4-Phospho-L-aspartate (R00480, EC 2.7.2.4). Catalysed by aspartate kinase: CL52_06735, CL52_19830.
2) 4-Phospho-L-aspartate <=> L-Aspartate 4-semialdehyde. L-Aspartate 4-semialdehyde + Orthophosphate + NADP+ <=> 4-Phospho-L-aspartate + NADPH + H+ (R02291, EC 1.2.1.11). Catalysed by aspartate-semialdehyde dehydrogenase: CL52_11700.
3) L-Aspartate 4-semialdehyde <=> L-Homoserine. L-Homoserine + NAD+ <=> L-Aspartate 4-semialdehyde + NADH + H+ (R01773, EC 1.1.1.3). Catalysed by homoserine dehydrogenase: CL52_15410. Alternatively: L-Homoserine + NADP+ <=> L-Aspartate 4-semialdehyde + NADPH + H+ (R01775, EC 1.1.1.3). Catalysed by homoserine dehydrogenase: CL52_15410.
4) L-Homoserine <=> O-Phospho-L-homoserine. ATP + L-Homoserine <=> ADP + O-Phospho-L-homoserine (R01771, EC 2.7.1.39). Catalysed by phosphoserine / homoserine phosphotransferase: thrH (CL52_08545), CL52_14320; homoserine kinase type II: CL52_20090.
5) O-Phospho-L-homoserine <=> L-Threonine. O-Phospho-L-homoserine + H2O <=> L-Threonine + Orthophosphate (R01466, EC 4.2.3.1). Catalysed by threonine synthase: CL52_15405.

Pantothenate biosynthesis, valine/L-aspartate => pantothenate (module M00119, complete in this genome):
1) L-Valine <=> 3-Methyl-2-oxobutanoic acid. Reaction R01214 (CL52_18500), as in step 5 of module M00019.
2) 3-Methyl-2-oxobutanoic acid <=> 2-Dehydropantoate. 5,10-Methylenetetrahydrofolate + 3-Methyl-2-oxobutanoic acid + H2O <=> Tetrahydrofolate + 2-Dehydropantoate (R01226, EC 2.1.2.11). Catalysed by 3-methyl-2-oxobutanoate hydroxymethyltransferase: panB (CL52_04570).
3) 2-Dehydropantoate <=> (R)-Pantoate. (R)-Pantoate + NADP+ <=> 2-Dehydropantoate + NADPH + H+ (R02472, EC 1.1.1.169). Catalysed by 2-dehydropantoate 2-reductase: CL52_05270, CL52_08530.
4) New starting compound: L-Aspartate <=> beta-Alanine. L-Aspartate <=> beta-Alanine + CO2 (R00489, EC 4.1.1.11). Catalysed by aspartate 1-decarboxylase: CL52_04560.
5) (R)-Pantoate + beta-Alanine <=> Pantothenate. ATP + (R)-Pantoate + beta-Alanine <=> AMP + Diphosphate + Pantothenate (R02473, EC 6.3.2.1). Catalysed by pantoate--beta-alanine ligase: CL52_04565.

Leucine biosynthesis, 2-oxoisovalerate => 2-oxoisocaproate (module M00432, complete in this genome):
1) 3-Methyl-2-oxobutanoic acid + Acetyl-CoA <=> alpha-Isopropylmalate. alpha-Isopropylmalate + CoA <=> Acetyl-CoA + 3-Methyl-2-oxobutanoic acid + H2O (R01213, EC 2.3.3.13). Catalysed by 2-isopropylmalate synthase: CL52_04850, CL52_06130.
2) alpha-Isopropylmalate <=> (2R,3S)-3-Isopropylmalate. alpha-Isopropylmalate <=> 2-Isopropylmaleate + H2O (R03968, EC 4.2.1.33). Catalysed by 3-isopropylmalate/(R)-2-methylmalate dehydratase large subunit: CL52_11715; 3-isopropylmalate/(R)-2-methylmalate dehydratase small subunit: CL52_11710. Then: (2R,3S)-3-Isopropylmalate <=> 2-Isopropylmaleate + H2O (R04001, EC 4.2.1.33). Catalysed by 3-isopropylmalate/(R)-2-methylmalate dehydratase large subunit: CL52_11715; 3-isopropylmalate/(R)-2-methylmalate dehydratase small subunit: CL52_11710.
3) (2R,3S)-3-Isopropylmalate => 4-Methyl-2-oxopentanoate. (2R,3S)-3-Isopropylmalate + NAD+ <=> (2S)-2-Isopropyl-3-oxosuccinate + NADH + H+ (R04426, EC 1.1.1.85). Catalysed by 3-isopropylmalate dehydrogenase: CL52_11705. Then: 4-Methyl-2-oxopentanoate + CO2 <=> (2S)-2-Isopropyl-3-oxosuccinate (R01652). Non-enzymatic.

dTDP-L-Rha biosynthesis, Glc-1P => dTDP-L-Rha (module M00793, complete in this genome):
1) D-Glucose 1-phosphate <=> dTDP-glucose. dTTP + D-Glucose 1-phosphate <=> Diphosphate + dTDP-glucose (R02328, EC 2.7.7.24). Catalysed by glucose-1-phosphate thymidylyltransferase: CL52_20170.
2) dTDP-glucose <=> dTDP-4-oxo-6-deoxy-D-glucose. dTDP-glucose <=> dTDP-4-oxo-6-deoxy-D-glucose + H2O (R06513, EC 4.2.1.46). Catalysed by dTDP-glucose 4,6-dehydratase: CL52_20165.
3) dTDP-4-oxo-6-deoxy-D-glucose <=> dTDP-4-dehydro-beta-L-rhamnose (R06514, EC 5.1.3.13). Catalysed by dTDP-4-dehydrorhamnose 3,5-epimerase: CL52_20175.
4) dTDP-4-dehydro-beta-L-rhamnose <=> dTDP-L-rhamnose. dTDP-L-rhamnose + NADP+ <=> dTDP-4-dehydro-beta-L-rhamnose + NADPH + H+ (R02777, EC 1.1.1.133). Catalysed by dTDP-4-dehydrorhamnose reductase: CL52_04620, CL52_17540, CL52_20180.

Phenylalanine biosynthesis, chorismate => phenylpyruvate => phenylalanine (module M00024, complete in this genome):
1) Chorismate <=> Prephenate (R01715, EC 5.4.99.5). Catalysed by chorismate mutase / prephenate dehydratase: CL52_07875.
2) Prephenate <=> Phenylpyruvate. Prephenate <=> Phenylpyruvate + H2O + CO2 (R01373, EC 4.2.1.51). Catalysed by chorismate mutase / prephenate dehydratase: CL52_07875.
